Arginine and proline metabolism in Porphyromonas gingivalis 381
Subsystem of 1403335.5 (emmamglass/PATHGENN), a genome-scale metabolic model of Porphyromonas gingivalis 381. It holds 15 reactions and 16 genes.
The model file names no subsystems; reactions are grouped by the subsystem or pathway that their identifiers have in BiGG, VMH, KEGG or MetaCyc, so a group may be only a fragment of its pathway.
Gene identifiers with a prefix, such as csci:HDCHBGLK_00892, appear to be sequence matches in KEGG and can belong to other species.

1. Carbamoyl-phosphate:L-ornithine carbamoyltransferase (rxn28051_c), EC 2.1.3.3
   Ornithine + Carbamoylphosphate → Citrulline + Phosphate + H+  (cytosol)
   Genes: csci:HDCHBGLK_00892

2. L-erythro-4-Hydroxyglutamate:2-oxoglutarate aminotransferase (rxn32253_c), EC 2.6.1.1, 2.6.1.23
   (2S,4R)-2-amino-4-hydroxypentanedioate + 2-Oxoglutarate ⇌ (2R)-2-hydroxy-4-oxopentanedioate + L-Glutamate  (cytosol)
   Genes: metz:METMT2_0222

3. Amino-Acid N-Acetyltransferase (rxn33610_c), EC 2.3.1.1
   Acetyl-CoA + L-Glutamate → N-Acetyl-L-glutamate + CoA + H+  (cytosol)
   Genes: arw:MB46_08615 or tpar:AV541_00365

4. L-Ornithine:2-oxo-acid aminotransferase (rxn33315_c), EC 2.6.1.13
   2-Oxoglutarate + Ornithine ⇌ L-Glutamate5-semialdehyde + L-Glutamate  (cytosol)
   Genes: pgn:PGN_1403

5. L-Glutamate 5-semialdehyde:NAD+ oxidoreductase (rxn33820_c), EC 1.2.1.88, 1.5.1.12
   H2O + NAD + L-Glutamate5-semialdehyde ⇌ NADH + L-Glutamate + 2 H+  (cytosol)
   Genes: pgn:PGN_1401

6. ARGININE-DEIMINASE-RXN (rxn33448_c), EC 3.5.3.6
   L-Arginine + H2O → NH3 + Citrulline  (cytosol)
   Genes: pgt:PGTDC60_0506

7. 4-Guanidinobutanamide amidohydrolase (rxn38142_c), EC 3.5.1.4
   4-Guanidinobutanamide + H2O → 4-Guanidinobutanoate + NH3  (cytosol)
   Genes: vei:Veis_0353 or lagg:B0E33_10030

8. ARGDC (rxn35371_c), EC 4.1.1.19
   L-Arginine + H+ ⇌ Agmatine + CO2  (cytosol)
   Genes: pgi:PG_0903

9. AGMATINE-DEIMINASE-RXN (rxn30602_c), EC 3.5.3.12
   H2O + Agmatine → NH3 + N-Carbamoylputrescine  (cytosol)
   Genes: pgi:PG_1424 or pgn:PGN_0257

10. N-Carbamoylputrescine amidohydrolase (rxn00853_c), EC 3.5.1.53
   N-Carbamoylputrescine + H2O + 2 H+ → Putrescine + CO2 + NH3  (cytosol)
   Genes: pgn:PGN_0256

11. Acetyl-Coa:Putrescine N-Acetyltransferase (rxn00855_c), EC 2.3.1.57
   Acetyl-CoA + Putrescine → N-Acetylputrescine + CoA + H+  (cytosol)
   Genes: pgn:PGN_1389

12. Creatinine iminohydrolase (rxn02090_c), EC 3.5.4.1, 3.5.4.21
   Creatinine + H2O + H+ ⇌ N-Methylhydantoin + NH3  (cytosol)
   Genes: loki:Lokiarch_40350

13. L-erythro-4-Hydroxyglutamate:NAD+ oxidoreductase (rxn03424_c), EC 1.5.1.12, 1.5.99.8
   4-Hydroxy-L-glutamate + NADH + 2 H+ ⇌ L-4-Hydroxyglutamatesemialdehyde + H2O + NAD  (cytosol)
   Genes: pgn:PGN_1401

14. carboxyspermidine carboxy-lyase (spermidine-forming) (rxn15949_c), EC 4.1.1.-, 4.1.1.96
   (2S)-2-amino-5-[(3-aminopropyl)amino]pentanoate + H+ → Spermidine + CO2  (cytosol)
   Genes: pgn:PGN_0265

15. carboxynorspermidine carboxy-lyase (norspermidine-forming) (rxn15950_c), EC 4.1.1.-, 4.1.1.96
   (2S)-2-amino-4-[(3-aminopropyl)amino]butanoate + H+ → Bis(3-aminopropyl)amine + CO2  (cytosol)
   Genes: pgn:PGN_0265

Genes: pgn:PGN_0256, csci:HDCHBGLK_00892, metz:METMT2_0222, arw:MB46_08615, tpar:AV541_00365, pgt:PGTDC60_0506, vei:Veis_0353, lagg:B0E33_10030, pgi:PG_0903, loki:Lokiarch_40350, pgn:PGN_1403, pgn:PGN_1401, pgi:PG_1424, pgn:PGN_0257, pgn:PGN_0265, pgn:PGN_1389